Cardiolipin Biosynthesis CL(i-13:0/i-12:0/a-25:0/i-17:0) (SMP0056985, PW057906)

Organism: Homo sapiens
Category: Disease

Description:
Cardiolipin (CL) is an important component of the inner mitochondrial membrane where it constitutes about 20% of the total lipid composition. It is essential for the optimal function of numerous enzymes that are involved in mitochondrial energy metabolism. (Wikipedia) Cardiolipin biosynthesis occurs mainly in the mitochondria, but there also exists an alternative synthesis route for CDP-diacylglycerol that takes place in the endoplasmic reticulum. This second route may supplement this pathway. All membrane-localized enzymes are coloured dark green in the image. First, dihydroxyacetone phosphate (or glycerone phosphate) from glycolysis is used by the cytosolic enzyme glycerol-3-phosphate dehydrogenase [NAD(+)] to synthesize sn-glycerol 3-phosphate. Second, the mitochondrial outer membrane enzyme glycerol-3-phosphate acyltransferase esterifies an acyl-group to the sn-1 position of sn-glycerol 3-phosphate to form 1-acyl-sn-glycerol 3-phosphate (lysophosphatidic acid or LPA). Third, the enzyme 1-acyl-sn-glycerol-3-phosphate acyltransferase converts LPA into phosphatidic acid (PA or 1,2-diacyl-sn-glycerol 3-phosphate) by esterifying an acyl-group to the sn-2 position of the glycerol backbone. PA is then transferred to the inner mitochondrial membrane to continue cardiolipin synthesis. Fourth, magnesium-dependent phosphatidate cytidylyltransferase catalyzes the conversion of PA into CDP-diacylglycerol. Fifth, CDP-diacylglycerol--glycerol-3-phosphate 3-phosphatidyltransferase synthesizes phosphatidylglycerophosphate (PGP). Sixth, phosphatidylglycerophosphatase and protein-tyrosine phosphatase dephosphorylates PGP to form phosphatidylglycerol (PG). Last, cardiolipin synthase catalyzes the synthesis of cardiolipin by transferring a phosphatidyl group from a second CDP-diacylglycerol to PG. It requires a divalent metal cation cofactor. Newly synthesized cardiolipins undergo remodeling, a process carried out by the enzyme tafazzin. A mutated tafazzin gene disrupts this post-synthetic remodeling and causes Barth syndrome (BTHS), an X-linked human disease (PMID: 16973164). BTHS patients seem to lack acyl specificity and consequently, many potential cardiolipin species can exist (PMID: 16226238).

Proteins:
Phosphatidate cytidylyltransferase 2 (CDS2, O95674); Cardiolipin synthase (CRLS1, Q9UJA2); CDP-diacylglycerol--glycerol-3-phosphate 3-phosphatidyltransferase, mitochondrial (PGS1, Q32NB8); Glycerol-3-phosphate acyltransferase 1, mitochondrial (GPAM, Q9HCL2); Glycerol-3-phosphate dehydrogenase [NAD(+)], cytoplasmic (GPD1, P21695); Phosphatidylglycerophosphatase and protein-tyrosine phosphatase 1 (PTPMT1, Q8WUK0); 1-acyl-sn-glycerol-3-phosphate acyltransferase epsilon (AGPAT5, Q9NUQ2)

Metabolites:
CDP-DG(a-25:0/i-17:0); CDP-DG(i-13:0/i-12:0); CL(i-13:0/i-12:0/a-25:0/i-17:0); Coenzyme A; Cytidine monophosphate; Cytidine triphosphate; Dihydroxyacetone phosphate; Glycerol 3-phosphate; Hydrogen Ion; Isododecanoyl-CoA; Isotridecanoyl-CoA; LPA(i-13:0/0:0); NAD; NADH; PA(i-13:0/i-12:0); PG(i-13:0/i-12:0); PGP(i-13:0/i-12:0); Phosphate; Pyrophosphate; Water

Steps:
1. NADH + Dihydroxyacetone phosphate + Hydrogen Ion => NAD + Glycerol 3-phosphate; enzyme: Glycerol-3-phosphate dehydrogenase [NAD(+)], cytoplasmic (GPD1)
2. Isotridecanoyl-CoA + Glycerol 3-phosphate => Coenzyme A + LPA(i-13:0/0:0); enzyme: Glycerol-3-phosphate acyltransferase 1, mitochondrial (GPAM)
3. LPA(i-13:0/0:0) + Isododecanoyl-CoA => Coenzyme A + PA(i-13:0/i-12:0); enzyme: 1-acyl-sn-glycerol-3-phosphate acyltransferase epsilon (AGPAT5)
4. Cytidine triphosphate + PA(i-13:0/i-12:0) => CDP-DG(i-13:0/i-12:0) + Pyrophosphate; enzyme: Phosphatidate cytidylyltransferase 2 (CDS2); EC 2.7.7.41
5. CDP-DG(i-13:0/i-12:0) + Glycerol 3-phosphate => Cytidine monophosphate + PGP(i-13:0/i-12:0); enzyme: CDP-diacylglycerol--glycerol-3-phosphate 3-phosphatidyltransferase, mitochondrial (PGS1); EC 2.7.8.5
6. Water + PGP(i-13:0/i-12:0) => PG(i-13:0/i-12:0) + Phosphate; enzyme: Phosphatidylglycerophosphatase and protein-tyrosine phosphatase 1 (PTPMT1)
7. CDP-DG(a-25:0/i-17:0) + PG(i-13:0/i-12:0) => Cytidine monophosphate + CL(i-13:0/i-12:0/a-25:0/i-17:0); enzyme: Cardiolipin synthase (CRLS1)

Linked pathways:
Glycolysis via Dihydroxyacetone phosphate

References:
PMID 16678169, PMID 21173190, PMID 22409430, PMID 18238778, PMID 16460752, PMID 24549054, PMID 7772607, PMID 14702039, PMID 17974005